Lipopolysaccharide biosynthesis in Weeksella virosa DSM 16922
Subsystem of KBase model GCF_000189415.1, a genome-scale metabolic model of Weeksella virosa DSM 16922. It holds 18 reactions and 12 genes.
The model file names no subsystems; reactions are grouped by the subsystem or pathway that their identifiers have in BiGG, VMH, KEGG or MetaCyc, so a group may be only a fragment of its pathway.

reaction | equation | compartment | EC | gene rule | PMID
rxn02331_c0: phosphoenolpyruvate:D-arabinose-5-phosphate C-(1-carboxyvinyl)transferase (phosphate-hydrolysing, 2-carboxy-2-oxoethyl-forming) | H2O + Phosphoenolpyruvate + D-Arabinose5-phosphate -> Phosphate + 3-Deoxy-D-manno-octulosonate8-phosphate | cytosol | 2.5.1.55, 4.1.2.16 | WEEVI_RS06995 | -
rxn02404_c0: 3-Deoxy-D-manno-octulosonate-8-phosphate 8-phosphohydrolase | H2O + 3-Deoxy-D-manno-octulosonate8-phosphate -> Phosphate + KDO | cytosol | 3.1.3.45 | WEEVI_RS03245 | -
rxn02405_c0: CTP:3-deoxy-D-manno-octulosonate cytidylyltransferase | CTP + KDO -> PPi + H+ + CMP-KDO | cytosol | 2.7.7.38 | WEEVI_RS03960 | -
rxn03439_c0: CMP-3-deoxy-D-manno-oct-2-ulosonate:(KDO)-lipid IVA 3-deoxy-D-manno-oct-2-ulosonate transferase | CMP-KDO + KDO-lipid IV(A) <-> CMP + H+ + kdo2-lipid iva | cytosol | 2.4.99.13 | WEEVI_RS02620 | -
rxn06865_c0: Endotoxin Synthesis (lauroyl transferase) | kdo2-lipid iva + Dodecanoyl-ACP -> Lauroyl-KDO2-lipid IV(A) + ACP | cytosol | 2.3.1.-, 2.3.1.241 | WEEVI_RS03135 | -
rxn06848_c0: Endotoxin Synthesis (myristoyl transferase) | Lauroyl-KDO2-lipid IV(A) + Myristoyl-ACP -> kdo2-lipid a + ACP | cytosol | 2.3.1.- | - | -
rxn03182_c0: CMP-3-deoxy-D-manno-oct-2-ulosonate:lipid IVA 3-deoxy-D-manno-oct-2-ulosonate transferase | CMP-KDO + Lipid IV(A) <-> CMP + H+ + KDO-lipid IV(A) | cytosol | 2.4.99.12 | WEEVI_RS02620 | -
rxn06729_c0: (R)-3-Hydroxytetradecanoly-[acyl-carrier-protein]:UDP-N-acetyl-glucosamine 3-O-(3-hydroxytetradecanoyl)transferase | UDP-N-acetylglucosamine + H+ + HMA -> UDP-3-O-(beta-hydroxymyristoyl)-N-acetylglucosamine + ACP | cytosol | 2.3.1.129 | WEEVI_RS02530 | -
rxn03146_c0: UDP-3-O-[(3R)-3-hydroxymyristoyl]-N-acetylglucosamine amidohydrolase | H2O + UDP-3-O-(beta-hydroxymyristoyl)-N-acetylglucosamine -> Acetate + UDP-3-O-(beta-hydroxymyristoyl)-D-glucosamine | cytosol | 3.5.1.108 | - | -
rxn06723_c0: (3R)-3-hydroxymyristoyl-[acyl-carrier protein]:UDP-3-O-[(3R)-3-hydroxymyristoyl]-alpha-D-glucosamine N-acetyltransferase | UDP-3-O-(beta-hydroxymyristoyl)-D-glucosamine + HMA -> UDP-2,3-bis(3-hydroxytetradecanoyl)glucosamine + ACP | cytosol | 2.3.1.191 | WEEVI_RS02520 and WEEVI_RS02540 | -
rxn03159_c0: UDP-2,3-bis(3-hydroxytetradecanoyl)glucosamine:2,3-bis-(3-hydroxytetradecanoyl)-alpha-D-glucosaminyl-1-phosphate 2,3-bis(3-hydroxytetradecanoyl)-glucosaminyltransferase | UDP-2,3-bis(3-hydroxytetradecanoyl)glucosamine + Lipid X <-> UDP + Lipid A disaccharide | cytosol | 2.4.1.182 | WEEVI_RS04085 and WEEVI_RS05030 | -
rxn03181_c0: ATP:2,3,2',3'-tetrakis(3-hydroxytetradecanoyl)-D-glucosaminyl-beta-D-1,6-glucosaminyl-alpha-phosphate 4-O'-phosphotransferase | ATP + Lipid A disaccharide <-> ADP + H+ + Lipid IV(A) | cytosol | 2.7.1.130 | WEEVI_RS08715 | -
rxn03130_c0: UDP-2,3-bis[(3R)-3-hydroxymyristoyl]-alpha-D-glucosamine 2,3-bis[(3R)-3-hydroxymyristoyl]-beta-D-glucosaminyl 1-phosphate phosphohydrolase | H2O + UDP-2,3-bis(3-hydroxytetradecanoyl)glucosamine -> 2 H+ + UMP + Lipid X | cytosol | 3.6.1.54 | WEEVI_RS05100 | -
rxn03917_c0: D-glycero-beta-D-manno-heptose-7-phosphate aldose-ketose-isomerase | Sedoheptulose7-phosphate -> D-Glycero-D-manno-heptose7-phosphate | cytosol | 5.3.1.28 | - | -
rxn03918_c0: ATP:D-glycero-beta-D-manno-heptose 7-phosphate 1-phosphotransferase | ATP + D-Glycero-D-manno-heptose7-phosphate -> ADP + H+ + D-Glycero-D-manno-heptose1-7-bisphosphate | cytosol | 2.7.1.167 | - | -
rxn03919_c0: D-glycero-beta-D-manno-heptose 1,7-bisphosphate 7-phosphohydrolase | H2O + D-Glycero-D-manno-heptose1-7-bisphosphate -> Phosphate + D-Glycero-D-manno-heptose1-phosphate | cytosol | 3.1.3.82 | - | -
rxn03916_c0: ATP:D-glycero-beta-D-manno-heptose 1-phosphate adenylyltransferase | ATP + D-Glycero-D-manno-heptose1-phosphate -> PPi + ADP-D-glycero-D-manno-heptose | cytosol | 2.7.7.70 | - | -
rxn03511_c0: ADP-D-glycero-D-manno-heptose 6-epimerase | ADP-D-glycero-D-manno-heptose -> ADP-L-glycero-D-manno-heptose | cytosol | 5.1.3.20 | - | -